One subsystem of MD1_refined (SystemsBioinformatics/pub-data), a genome-scale metabolic model of Pseudomonas putida KT2440: 8 reactions and 8 genes.

reaction | equation | compartment | EC | gene rule | PMID
L-aspartate oxidase | L-Aspartate + O2 → Hydrogen peroxide + H+ + Iminoaspartate | cytosol | 1.4.3.16 | PP_1426 | -
Quinolinate synthase | Dihydroxyacetone phosphate + Iminoaspartate → 2 H2O + Phosphate + Quinolinate | cytosol | 2.5.1.72 | PP_1231 | -
Nicotinate-nucleotide diphosphorylase (carboxylating) | 2 H+ + 5-Phospho-alpha-D-ribose 1-diphosphate + Quinolinate → CO2 + Nicotinate D-ribonucleotide + Diphosphate | cytosol | 2.4.2.19 | PP_0787 | -
Nicotinate-nucleotide adenylyltransferase | ATP + H+ + Nicotinate D-ribonucleotide ⇌ Deamino-NAD+ + Diphosphate | cytosol | 2.7.7.1, 2.7.7.18 | PP_4810 | -
Nicotinate-mononucleotide adenylyltransferase | ATP + Deamino-NAD+ + L-Glutamine + H2O → AMP + L-Glutamate + H+ + Nicotinamide adenine dinucleotide + Diphosphate | cytosol | 6.3.5.1 | PP_4869 | -
NAD kinase | ATP + Nicotinamide adenine dinucleotide → ADP + H+ + Nicotinamide adenine dinucleotide phosphate | cytosol | 2.7.1.23 | PP_2012 | -
NAD transhydrogenase | Nicotinamide adenine dinucleotide + Nicotinamide adenine dinucleotide phosphate - reduced ⇌ Nicotinamide adenine dinucleotide - reduced + Nicotinamide adenine dinucleotide phosphate | cytosol | 1.6.1.1, 1.6.1.2, 1.6.1.3 | PP_2151 | -
Nicotinic acid mononucleotide pyrophosphorylase | ATP + H2O + Nicotinate + 5-Phospho-alpha-D-ribose 1-diphosphate → ADP + Nicotinate D-ribonucleotide + Phosphate + Diphosphate | cytosol | 6.3.4.21 | PP_4868 | -

Genes: PP_1426, PP_2012, PP_4869, PP_2151, PP_4868, PP_4810, PP_0787, PP_1231

Subsystem: Nicotinate and Nicotinamide